Pathway: Biosynthesis of secondary metabolites - Erythrobacter aureus (part 2 of 2)
KEGG pathway err01110
Organism: Erythrobacter aureus (Prokaryotes > Bacteria > Alphaproteobacteria > Erythrobacter)
The steps and any description are KEGG's general ones. This genome's genes are matched to them by orthology.
Only part of this genome's gene assignments is listed here.

Further reactions
* trans,trans-Farnesyl diphosphate <=> di-trans,poly-cis-Undecaprenyl diphosphate. trans,trans-Farnesyl diphosphate + 8 Isopentenyl diphosphate <=> di-trans,poly-cis-Undecaprenyl diphosphate + 8 Diphosphate (R06447, EC 2.5.1.31). Catalysed by undecaprenyl diphosphate synthase: uppS (DVR09_07725).
* trans,trans-Farnesyl diphosphate <=> all-trans-Octaprenyl diphosphate. trans,trans-Farnesyl diphosphate + 5 Isopentenyl diphosphate <=> all-trans-Octaprenyl diphosphate + 5 Diphosphate (R09248, EC 2.5.1.90). Catalysed by octaprenyl-diphosphate synthase: DVR09_07575.
* Acyl-carrier protein + Malonyl-CoA <=> Malonyl-[acyl-carrier protein]. Malonyl-CoA + Acyl-carrier protein <=> CoA + Malonyl-[acyl-carrier protein] (R01626, EC 2.3.1.39). Catalysed by [acyl-carrier-protein] S-malonyltransferase: fabD (DVR09_10920).
* Acetyl-CoA <=> Malonyl-CoA. ATP + Acetyl-CoA + HCO3- <=> ADP + Orthophosphate + Malonyl-CoA (R00742, EC 6.4.1.2). Catalysed by acetyl-CoA carboxylase, biotin carboxylase subunit: accC (DVR09_07470); acetyl-CoA carboxylase carboxyl transferase subunit alpha: DVR09_08310; acetyl-CoA carboxylase carboxyl transferase subunit beta: DVR09_11185; acetyl-CoA carboxylase biotin carboxyl carrier protein: accB (DVR09_07475).
* Acetaldehyde <=> Acetate. Acetaldehyde + NAD+ + H2O <=> Acetate + NADH + H+ (R00710, EC 1.2.1.3). Catalysed by aldehyde dehydrogenase (NAD+): DVR09_04360.
* Acetate <=> Acetyl-CoA. ATP + Acetate + CoA <=> AMP + Diphosphate + Acetyl-CoA (R00235, EC 6.2.1.1). Catalysed by acetyl-CoA synthetase: acs (DVR09_04635), acs (DVR09_08800).
* Propanoyl-CoA + Acetyl-CoA <=> 2-Methylacetoacetyl-CoA. Propanoyl-CoA + Acetyl-CoA <=> CoA + 2-Methylacetoacetyl-CoA (R00927, EC 2.3.1.16). Catalysed by acetyl-CoA acyltransferase: DVR09_01695, DVR09_06025.
* cis-beta-D-Glucosyl-2-hydroxycinnamate <=> cis-2-Hydroxycinnamate. cis-beta-D-Glucosyl-2-hydroxycinnamate + H2O <=> cis-2-Hydroxycinnamate + D-Glucose (R04998, EC 3.2.1.21). Catalysed by beta-glucosidase: DVR09_04695.
* Malonyl-CoA <=> Dodecanoyl-[acyl-carrier protein]. Malonyl-CoA + Acetyl-CoA <=> Dodecanoyl-[acyl-carrier protein] (R11671). Catalysed by 3-oxoacyl-[acyl-carrier protein] reductase: DVR09_05460, DVR09_10750, fabG (DVR09_10915); enoyl-[acyl-carrier protein] reductase I: DVR09_02970; [acyl-carrier-protein] S-malonyltransferase: fabD.
* Oxaloacetate <=> Phosphoenolpyruvate. ATP + Oxaloacetate <=> ADP + Phosphoenolpyruvate + CO2 (R00341, EC 4.1.1.49). Catalysed by phosphoenolpyruvate carboxykinase (ATP): DVR09_06595.
* Pyruvate <=> Phosphoenolpyruvate. ATP + Pyruvate <=> ADP + Phosphoenolpyruvate (R00200, EC 2.7.1.40). Catalysed by pyruvate kinase: pyk (DVR09_00820).
* Pyruvate <=> Acetyl-CoA. Pyruvate + CoA + NAD+ <=> Acetyl-CoA + CO2 + NADH + H+ (R00209, EC 1.2.1.104). Catalysed by pyruvate dehydrogenase E1 component subunit alpha: pdhA (DVR09_10050); pyruvate dehydrogenase E1 component subunit beta: DVR09_10045; pyruvate dehydrogenase E1 component: DVR09_00580; dihydrolipoyl dehydrogenase: lpdA; pyruvate dehydrogenase E2 component (dihydrolipoyllysine-residue acetyltransferase): DVR09_00585, DVR09_09840.
* Pyruvate <=> Acetyl-CoA. 2 Reduced ferredoxin + Acetyl-CoA + CO2 + 2 H+ <=> 2 Oxidized ferredoxin + Pyruvate + CoA (R01196, EC 1.2.7.11). Catalysed by 2-oxoglutarate/2-oxoacid ferredoxin oxidoreductase subunit alpha: DVR09_10635; 2-oxoglutarate/2-oxoacid ferredoxin oxidoreductase subunit beta: DVR09_10630.
* Sinapyl alcohol <=> Syringyl lignin (R03919, EC 1.11.1.21). Catalysed by catalase-peroxidase: katG (DVR09_04165).
* Dopamine <=> 3,4-Dihydroxyphenylacetaldehyde. Dopamine + H2O + Oxygen <=> 3,4-Dihydroxyphenylacetaldehyde + Ammonia + Hydrogen peroxide (R04300, EC 1.4.3.4). Catalysed by monoamine oxidase: DVR09_14080, DVR09_14525.
* L-Tyrosine <=> 3-(4-Hydroxyphenyl)pyruvate. L-Tyrosine + 2-Oxoglutarate <=> 3-(4-Hydroxyphenyl)pyruvate + L-Glutamate (R00734, EC 2.6.1.57, 2.6.1.9). Catalysed by histidinol-phosphate aminotransferase: DVR09_04035; aromatic-amino-acid transaminase: DVR09_13940.
* Coniferyl alcohol <=> Guaiacyl lignin (R02596, EC 1.11.1.21). Catalysed by catalase-peroxidase: katG.
* 4-Coumaryl alcohol <=> p-Hydroxyphenyl lignin (R04007, EC 1.11.1.21). Catalysed by catalase-peroxidase: katG.
* all-trans-Neurosporene <=> beta-Zeacarotene (R04801, EC 5.5.1.19). Catalysed by lycopene beta-cyclase: crtY.
* Dimethylallyl diphosphate <=> tRNA containing 6-isopentenyladenosine. Dimethylallyl diphosphate + tRNA adenine <=> Diphosphate + tRNA containing 6-isopentenyladenosine (R01122, EC 2.5.1.75). Catalysed by tRNA dimethylallyltransferase: DVR09_09230.
* Dimethylallyl diphosphate <=> 1-Hydroxy-2-methyl-2-butenyl 4-diphosphate. Dimethylallyl diphosphate + 2 Oxidized ferredoxin + H2O <=> 1-Hydroxy-2-methyl-2-butenyl 4-diphosphate + 2 Reduced ferredoxin + 2 H+ (R08210, EC 1.17.7.4). Catalysed by 4-hydroxy-3-methylbut-2-en-1-yl diphosphate reductase: DVR09_06110.
* Menaquinone <=> Menaquinol. Menaquinone + H+ + NADH <=> Menaquinol + NAD+ (R02964, EC 1.6.5.2). Catalysed by NAD(P)H dehydrogenase (quinone): DVR09_09340.
* Isochorismate <=> Salicylate. Isochorismate <=> Salicylate + Pyruvate (R06602, EC 4.2.99.21). Catalysed by isochorismate pyruvate lyase: DVR09_09350.
* Phylloquinol <=> Phylloquinone. Phylloquinone + NADH + H+ <=> Phylloquinol + NAD+ (R03816, EC 1.6.5.2). Catalysed by NAD(P)H dehydrogenase (quinone): DVR09_09340.
* L-Valine <=> 3-Methyl-2-oxobutanoic acid. L-Valine + H2O + NAD+ <=> 3-Methyl-2-oxobutanoic acid + Ammonia + NADH + H+ (R01434, EC 1.4.1.9). Catalysed by leucine dehydrogenase: DVR09_07785.
* L-Isoleucine <=> (S)-3-Methyl-2-oxopentanoic acid. L-Isoleucine + NAD+ + H2O <=> (S)-3-Methyl-2-oxopentanoic acid + Ammonia + NADH + H+ (R02196, EC 1.4.1.9). Catalysed by leucine dehydrogenase: DVR09_07785.
* 2-Oxoglutarate <=> Succinyl-CoA. 2 Reduced ferredoxin + Succinyl-CoA + CO2 + 2 H+ <=> 2 Oxidized ferredoxin + 2-Oxoglutarate + CoA (R01197, EC 1.2.7.11, 1.2.7.3). Catalysed by 2-oxoglutarate/2-oxoacid ferredoxin oxidoreductase subunit alpha: DVR09_10635; 2-oxoglutarate/2-oxoacid ferredoxin oxidoreductase subunit beta: DVR09_10630.
* 2-Oxoglutarate <=> Succinyl-CoA. 2-Oxoglutarate + CoA + NAD+ <=> Succinyl-CoA + CO2 + NADH + H+ (R08549, EC 1.2.1.105). Catalysed by dihydrolipoyl dehydrogenase: lpdA; 2-oxoglutarate dehydrogenase E2 component (dihydrolipoamide succinyltransferase): DVR09_11700.
* L-Glutamate <=> 2-Oxoglutarate. 2 L-Glutamate + NADP+ <=> L-Glutamine + 2-Oxoglutarate + NADPH + H+ (R00114, EC 1.4.1.13). Catalysed by glutamate synthase (NADPH) large chain: DVR09_01735; glutamate synthase (NADPH) small chain: DVR09_01740.
* L-Glutamate <=> L-Glutamyl 5-phosphate. ATP + L-Glutamate <=> ADP + L-Glutamyl 5-phosphate (R00239, EC 2.7.2.11). Catalysed by glutamate 5-kinase: proB (DVR09_10815), DVR09_13035.
* L-Glutamate <=> N-Acetyl-L-glutamate. Acetyl-CoA + L-Glutamate <=> CoA + N-Acetyl-L-glutamate (R00259, EC 2.3.1.1). Catalysed by glutamate N-acetyltransferase / amino-acid N-acetyltransferase: DVR09_08730.
* N-Acetyl-L-glutamate <=> N-Acetyl-L-glutamate 5-phosphate. ATP + N-Acetyl-L-glutamate <=> ADP + N-Acetyl-L-glutamate 5-phosphate (R02649, EC 2.7.2.8). Catalysed by acetylglutamate kinase: argB (DVR09_01235).
* Uroporphyrinogen I <=> Coproporphyrinogen I. Uroporphyrinogen I <=> Coproporphyrinogen I + 4 CO2 (R04972, EC 4.1.1.37). Catalysed by uroporphyrinogen decarboxylase: DVR09_02695.
* Heme <=> Heme O. Heme + H2O + trans,trans-Farnesyl diphosphate <=> Heme O + Diphosphate (R07411, EC 2.5.1.141). Catalysed by heme o synthase: DVR09_07135.
* Heme O <=> Heme A. Heme O + H2O + 2 Acceptor <=> Heme A + 2 Reduced acceptor (R07412, EC 1.17.99.9). Catalysed by heme a synthase: DVR09_02545.
* 3-Phospho-D-glycerate <=> 3-Phospho-D-glyceroyl phosphate. ATP + 3-Phospho-D-glycerate <=> ADP + 3-Phospho-D-glyceroyl phosphate (R01512, EC 2.7.2.3). Catalysed by phosphoglycerate kinase: DVR09_08910.
* 3-Phospho-D-glycerate <=> 3-Phosphonooxypyruvate. 3-Phospho-D-glycerate + NAD+ <=> 3-Phosphonooxypyruvate + NADH + H+ (R01513, EC 1.1.1.95). Catalysed by D-3-phosphoglycerate dehydrogenase / 2-oxoglutarate reductase: DVR09_06425.
* L-Serine <=> Pyruvate. L-Serine <=> Pyruvate + Ammonia (R00220, EC 4.3.1.17, 4.3.1.19). Catalysed by L-serine dehydratase: DVR09_01380; threonine dehydratase: DVR09_06165, DVR09_12210.
* L-Serine <=> O-Phospho-L-serine. O-Phospho-L-serine + H2O <=> L-Serine + Orthophosphate (R00582, EC 3.1.3.3). Catalysed by phosphoserine phosphatase: serB (DVR09_09235).
* O-Phospho-L-serine <=> 3-Phosphonooxypyruvate. O-Phospho-L-serine + 2-Oxoglutarate <=> 3-Phosphonooxypyruvate + L-Glutamate (R04173, EC 2.6.1.52). Catalysed by phosphoserine aminotransferase: DVR09_06420.
* L-Cystathionine <=> L-Homocysteine. L-Cystathionine + H2O <=> L-Homocysteine + Ammonia + Pyruvate (R01286, EC 4.4.1.13). Catalysed by cysteine-S-conjugate beta-lyase: metC (DVR09_13080).
* L-Homocysteine <=> L-Methionine. 5-Methyltetrahydrofolate + L-Homocysteine <=> Tetrahydrofolate + L-Methionine (R00946, EC 2.1.1.13). Catalysed by 5-methyltetrahydrofolate--homocysteine methyltransferase: DVR09_04710, metH (DVR09_04720).
* 2-(2'-Methylthio)ethylmalic acid <=> 3-(2'-Methylthio)ethylmalic acid (R08620, EC 4.2.1.170). Catalysed by 3-isopropylmalate/(R)-2-methylmalate dehydratase large subunit: leuC.
* 2-Oxo-5-methylthiopentanoic acid <=> Homomethionine. 2-Oxo-5-methylthiopentanoic acid + L-Amino acid <=> Homomethionine + 2-Oxo acid (R08622, EC 2.6.1.-). Catalysed by branched-chain amino acid aminotransferase: DVR09_08210.
* D-Glycerate <=> 2-Phospho-D-glycerate. D-Glycerate + ATP <=> 2-Phospho-D-glycerate + ADP (R08572, EC 2.7.1.165). Catalysed by glycerate 2-kinase: DVR09_01085.
* 2-Phospho-D-glycerate <=> Phosphoenolpyruvate. 2-Phospho-D-glycerate <=> Phosphoenolpyruvate + H2O (R00658, EC 4.2.1.11). Catalysed by enolase 1/2/3: DVR09_09465.
* 2-Phospho-D-glycerate <=> 3-Phospho-D-glycerate (R01518, EC 5.4.2.11). Catalysed by 2,3-bisphosphoglycerate-dependent phosphoglycerate mutase: DVR09_03125.
* Ammonia <=> L-Glutamine. L-Glutamine + H2O <=> L-Glutamate + Ammonia (R00256, EC 3.5.1.2, 6.3.5.5). Catalysed by carbamoyl-phosphate synthase large subunit: DVR09_09425; carbamoyl-phosphate synthase small subunit: DVR09_09410; phosphoribosylformylglycinamidine synthase subunit PurQ / glutaminase: DVR09_06830.
* L-Proline <=> (S)-1-Pyrroline-5-carboxylate. L-Proline + NAD+ <=> (S)-1-Pyrroline-5-carboxylate + NADH + H+ (R01248, EC 1.5.1.2). Catalysed by pyrroline-5-carboxylate reductase: DVR09_10820.
* L-Proline <=> (S)-1-Pyrroline-5-carboxylate. L-Proline + NADP+ <=> (S)-1-Pyrroline-5-carboxylate + NADPH + H+ (R01251, EC 1.5.1.2). Catalysed by pyrroline-5-carboxylate reductase: DVR09_10820.
* L-Proline <=> (S)-1-Pyrroline-5-carboxylate. L-Proline + Quinone <=> (S)-1-Pyrroline-5-carboxylate + Hydroquinone (R01253, EC 1.5.5.2). Catalysed by RHH-type transcriptional regulator, proline utilization regulon repressor / proline dehydrogenase / delta 1-pyrroline-5-carboxylate dehydrogenase: DVR09_03870.
* ATP + Glycerol <=> ADP + sn-Glycerol 3-phosphate (R00847, EC 2.7.1.30). Catalysed by glycerol kinase: DVR09_05205.
* Links D-Glyceraldehyde and D-Glycerate. D-Glyceraldehyde + NAD+ + H2O <=> D-Glycerate + NADH + H+ (R01752, EC 1.2.1.3). Catalysed by aldehyde dehydrogenase (NAD+): DVR09_04360.
* CDP-diacylglycerol <=> Phosphatidylserine. CDP-diacylglycerol + L-Serine <=> CMP + Phosphatidylserine (R01800, EC 2.7.8.8). Catalysed by CDP-diacylglycerol---serine O-phosphatidyltransferase: DVR09_07695.
* Phosphatidylserine <=> Phosphatidylethanolamine. Phosphatidylserine <=> Phosphatidylethanolamine + CO2 (R02055, EC 4.1.1.65). Catalysed by phosphatidylserine decarboxylase: psd (DVR09_01580), DVR09_07690.
* Phosphatidate <=> CDP-diacylglycerol. CTP + Phosphatidate <=> Diphosphate + CDP-diacylglycerol (R01799, EC 2.7.7.41). Catalysed by phosphatidate cytidylyltransferase: DVR09_07730.
* Phosphatidate <=> 1-Acyl-sn-glycerol 3-phosphate. Phosphatidate + CoA <=> 1-Acyl-sn-glycerol 3-phosphate + Acyl-CoA (R02241, EC 2.3.1.51). Catalysed by 1-acyl-sn-glycerol-3-phosphate acyltransferase: DVR09_04015.
* 1,2-Diacyl-sn-glycerol <=> Phosphatidate. ATP + 1,2-Diacyl-sn-glycerol <=> ADP + Phosphatidate (R02240, EC 2.7.1.107). Catalysed by diacylglycerol kinase (ATP): DVR09_02060, DVR09_06850.
* Links Triacylglycerol and 1,2-Diacyl-sn-glycerol. Triacylglycerol + CoA <=> 1,2-Diacyl-sn-glycerol + Acyl-CoA (R02251, EC 2.3.1.20). Catalysed by wax synthase / diacylglycerol O-acyltransferase: DVR09_06910.
* ADP <=> ATP. ATP + NDP <=> ADP + Nucleoside triphosphate (R00331, EC 2.7.4.6). Catalysed by nucleoside-diphosphate kinase: DVR09_12685.
* L-Glutamate 5-semialdehyde <=> L-Glutamyl 5-phosphate. L-Glutamate 5-semialdehyde + Orthophosphate + NADP+ <=> L-Glutamyl 5-phosphate + NADPH + H+ (R03313, EC 1.2.1.41). Catalysed by glutamate-5-semialdehyde dehydrogenase: DVR09_10825.
* N-Acetyl-L-glutamate 5-semialdehyde <=> N-Acetyl-L-glutamate 5-phosphate. N-Acetyl-L-glutamate 5-semialdehyde + Orthophosphate + NADP+ <=> N-Acetyl-L-glutamate 5-phosphate + NADPH + H+ (R03443, EC 1.2.1.38). Catalysed by N-acetyl-gamma-glutamyl-phosphate reductase: argC (DVR09_06210).
* L-Ornithine <=> Putrescine. L-Ornithine <=> Putrescine + CO2 (R00670, EC 4.1.1.17). Catalysed by ornithine decarboxylase: DVR09_12180.
* sn-Glycerol 3-phosphate <=> Glycerone phosphate. sn-Glycerol 3-phosphate + NAD+ <=> Glycerone phosphate + NADH + H+ (R00842, EC 1.1.1.94). Catalysed by glycerol-3-phosphate dehydrogenase (NAD(P)+): DVR09_12960.
* sn-Glycerol 3-phosphate <=> Glycerone phosphate. sn-Glycerol 3-phosphate + NADP+ <=> Glycerone phosphate + NADPH + H+ (R00844, EC 1.1.1.94). Catalysed by glycerol-3-phosphate dehydrogenase (NAD(P)+): DVR09_12960.
* sn-Glycerol 3-phosphate <=> Glycerone phosphate. sn-Glycerol 3-phosphate + FAD <=> Glycerone phosphate + FADH2 (R00848, EC 1.1.5.3). Catalysed by glycerol-3-phosphate dehydrogenase: DVR09_03875.
* sn-Glycerol 3-phosphate <=> 1-Acyl-sn-glycerol 3-phosphate. Acyl phosphate + sn-Glycerol 3-phosphate <=> 1-Acyl-sn-glycerol 3-phosphate + Orthophosphate (R12241, EC 2.3.1.275). Catalysed by acyl phosphate:glycerol-3-phosphate acyltransferase: plsY (DVR09_12120).
* D-Ribulose 5-phosphate <=> D-Xylulose 5-phosphate (R01529, EC 5.1.3.1). Catalysed by ribulose-phosphate 3-epimerase: DVR09_02045.
* 2-Polyprenyl-6-methoxy-1,4-benzoquinone <=> 2-Polyprenyl-3-methyl-6-methoxy-1,4-benzoquinone. 2-Polyprenyl-6-methoxy-1,4-benzoquinone + S-Adenosyl-L-methionine <=> 2-Polyprenyl-3-methyl-6-methoxy-1,4-benzoquinone + S-Adenosyl-L-homocysteine (R08774). Catalysed by demethylmenaquinone methyltransferase / 2-methoxy-6-polyprenyl-1,4-benzoquinol methylase: DVR09_04085.
* 2-Polyprenyl-3-methyl-6-methoxy-1,4-benzoquinone <=> 2-Polyprenyl-3-methyl-5-hydroxy-6-methoxy-1,4-benzoquinone. 2-Polyprenyl-3-methyl-6-methoxy-1,4-benzoquinone + Reduced acceptor + Oxygen <=> 2-Polyprenyl-3-methyl-5-hydroxy-6-methoxy-1,4-benzoquinone + Acceptor + H2O (R08775, EC 1.14.13.-). Catalysed by 3-demethoxyubiquinol 3-hydroxylase: DVR09_02950.
* D-Fructose 6-phosphate <=> D-Fructose 1,6-bisphosphate. ATP + D-Fructose 6-phosphate <=> ADP + D-Fructose 1,6-bisphosphate (R00756, EC 2.7.1.11). Catalysed by 6-phosphofructokinase 2: DVR09_03895.
* D-Fructose 1,6-bisphosphate <=> Glycerone phosphate + D-Glyceraldehyde 3-phosphate (R01068, EC 4.1.2.13). Catalysed by fructose-bisphosphate aldolase, class I: DVR09_08925.
* D-Glyceraldehyde 3-phosphate <=> Glycerone phosphate (R01015, EC 5.3.1.1). Catalysed by triosephosphate isomerase (TIM): DVR09_10120.
* D-Glyceraldehyde 3-phosphate <=> 3-Phospho-D-glyceroyl phosphate. D-Glyceraldehyde 3-phosphate + Orthophosphate + NAD+ <=> 3-Phospho-D-glyceroyl phosphate + NADH + H+ (R01061, EC 1.2.1.12). Catalysed by glyceraldehyde 3-phosphate dehydrogenase (phosphorylating): gap (DVR09_08905).
* D-Glyceraldehyde 3-phosphate + D-Fructose 6-phosphate <=> D-Erythrose 4-phosphate + D-Xylulose 5-phosphate. D-Fructose 6-phosphate + D-Glyceraldehyde 3-phosphate <=> D-Erythrose 4-phosphate + D-Xylulose 5-phosphate (R01067, EC 2.2.1.1). Catalysed by transketolase: tkt (DVR09_08900).
* D-Glyceraldehyde 3-phosphate + Sedoheptulose 7-phosphate <=> D-Xylulose 5-phosphate + D-Ribose 5-phosphate. Sedoheptulose 7-phosphate + D-Glyceraldehyde 3-phosphate <=> D-Ribose 5-phosphate + D-Xylulose 5-phosphate (R01641, EC 2.2.1.1). Catalysed by transketolase: tkt.
* D-Ribose 5-phosphate <=> 5-Phospho-alpha-D-ribose 1-diphosphate. ATP + D-Ribose 5-phosphate <=> AMP + 5-Phospho-alpha-D-ribose 1-diphosphate (R01049, EC 2.7.6.1). Catalysed by ribose-phosphate pyrophosphokinase: DVR09_03290.
* D-Ribose 5-phosphate <=> D-Ribulose 5-phosphate (R01056, EC 5.3.1.6). Catalysed by ribose 5-phosphate isomerase B: DVR09_09375.
* D-Glyceraldehyde 3-phosphate + Sedoheptulose 7-phosphate <=> D-Erythrose 4-phosphate + D-Fructose 6-phosphate. Sedoheptulose 7-phosphate + D-Glyceraldehyde 3-phosphate <=> D-Erythrose 4-phosphate + D-Fructose 6-phosphate (R08575, EC 2.2.1.2). Catalysed by transaldolase: fsa (DVR09_12520).
* D-Fructose 6-phosphate <=> D-Fructose 1,6-bisphosphate. D-Fructose 1,6-bisphosphate + H2O <=> D-Fructose 6-phosphate + Orthophosphate (R00762, EC 3.1.3.11). Catalysed by fructose-1,6-bisphosphatase II / sedoheptulose-1,7-bisphosphatase: glpX (DVR09_03285).
* 2-Oxoadipate <=> Glutaryl-CoA. 2-Oxoadipate + CoA + NAD+ <=> Glutaryl-CoA + CO2 + NADH + H+ (R01933, EC 1.2.1.-). Catalysed by dihydrolipoyl dehydrogenase: lpdA; 2-oxoglutarate dehydrogenase E2 component (dihydrolipoamide succinyltransferase): DVR09_11700.
* Glutaryl-CoA <=> Crotonoyl-CoA. Glutaryl-CoA + Electron-transferring flavoprotein <=> Crotonoyl-CoA + Reduced electron-transferring flavoprotein + CO2 (R02488, EC 1.3.8.6). Catalysed by glutaryl-CoA dehydrogenase: DVR09_12995.
* Indole <=> L-Tryptophan. L-Serine + Indole <=> L-Tryptophan + H2O (R00674, EC 4.2.1.20). Catalysed by tryptophan synthase alpha chain: DVR09_11180.
* Agmatine <=> N-Carbamoylputrescine. Agmatine + H2O <=> N-Carbamoylputrescine + Ammonia (R01416, EC 3.5.3.12). Catalysed by agmatine deiminase: DVR09_01860.
* Agmatine <=> N1-[(S)-3-amino-3-carboxypropyl]agmatine. N1-[(S)-3-amino-3-carboxypropyl]agmatine + NADP+ + H2O <=> Agmatine + L-Aspartate 4-semialdehyde + NADPH + H+ (R13291, EC 1.5.1.55). Catalysed by carboxyaminopropylagmatine dehydrogenase: DVR09_12205.
* N1-[(S)-3-amino-3-carboxypropyl]agmatine <=> N1-(3-Aminopropyl)agmatine. N1-[(S)-3-amino-3-carboxypropyl]agmatine <=> N1-(3-Aminopropyl)agmatine + CO2 (R13284, EC 4.1.1.127). Catalysed by carboxyaminopropylagmatine decarboxylase: DVR09_12185.
* Propanoyl-CoA <=> (S)-Methylmalonyl-CoA. ATP + Propanoyl-CoA + HCO3- <=> ADP + Orthophosphate + (S)-Methylmalonyl-CoA (R01859, EC 6.4.1.3). Catalysed by propionyl-CoA carboxylase alpha subunit: DVR09_08280; propionyl-CoA carboxylase beta subunit: DVR09_08225.
* Prephenate <=> 3-(4-Hydroxyphenyl)pyruvate. Prephenate + NAD+ <=> 3-(4-Hydroxyphenyl)pyruvate + CO2 + NADH + H+ (R01728, EC 1.3.1.12). Catalysed by cyclohexadieny/prephenate dehydrogenase: DVR09_04030.
* Isocitrate <=> Oxalosuccinate. Isocitrate + NADP+ <=> Oxalosuccinate + NADPH + H+ (R01899, EC 1.1.1.42). Catalysed by isocitrate dehydrogenase: DVR09_11420.
* Oxalosuccinate <=> 2-Oxoglutarate. Oxalosuccinate <=> 2-Oxoglutarate + CO2 (R00268, EC 1.1.1.42). Catalysed by isocitrate dehydrogenase: DVR09_11420.
* (S)-Malate <=> Fumarate. (S)-Malate <=> Fumarate + H2O (R01082, EC 4.2.1.2). Catalysed by fumarate hydratase, class I: DVR09_02605.
* alpha-D-Glucose 6-phosphate <=> beta-D-Glucose 6-phosphate (R02739, EC 5.3.1.9). Catalysed by glucose-6-phosphate isomerase: DVR09_12075.
* beta-D-Glucose 6-phosphate <=> D-Glucono-1,5-lactone 6-phosphate. beta-D-Glucose 6-phosphate + NADP+ <=> D-Glucono-1,5-lactone 6-phosphate + NADPH + H+ (R02736, EC 1.1.1.363, 1.1.1.49). Catalysed by glucose-6-phosphate 1-dehydrogenase: zwf (DVR09_05265).
* D-Glucono-1,5-lactone 6-phosphate <=> 6-Phospho-D-gluconate. D-Glucono-1,5-lactone 6-phosphate + H2O <=> 6-Phospho-D-gluconate (R02035, EC 3.1.1.31). Catalysed by 6-phosphogluconolactonase: DVR09_04900.
* beta-D-Glucose 6-phosphate <=> D-Glucono-1,5-lactone 6-phosphate. beta-D-Glucose 6-phosphate + NAD+ <=> D-Glucono-1,5-lactone 6-phosphate + NADH + H+ (R10907, EC 1.1.1.363). Catalysed by glucose-6-phosphate 1-dehydrogenase: zwf.
* alpha-D-Glucose 6-phosphate <=> beta-D-Fructose 6-phosphate (R02740, EC 5.3.1.9). Catalysed by glucose-6-phosphate isomerase: DVR09_12075.
* alpha-D-Glucose 6-phosphate <=> D-Fructose 6-phosphate (R13199, EC 5.3.1.9). Catalysed by glucose-6-phosphate isomerase: DVR09_12075.
* D-Glucose 6-phosphate <=> D-Glucose. ATP + D-Glucose <=> ADP + D-Glucose 6-phosphate (R00299, EC 2.7.1.2). Catalysed by glucokinase: glk (DVR09_05255), DVR09_14110.
* D-Glucose 6-phosphate <=> D-Fructose 6-phosphate (R00771, EC 5.3.1.9). Catalysed by glucose-6-phosphate isomerase: DVR09_12075.
* 1D-myo-Inositol 3-phosphate <=> myo-Inositol. 1D-myo-Inositol 3-phosphate + H2O <=> myo-Inositol + Orthophosphate (R01187, EC 3.1.3.25). Catalysed by myo-inositol-1(or 4)-monophosphatase: DVR09_03070, DVR09_08960.
* L-Homoserine <=> O-Succinyl-L-homoserine. Succinyl-CoA + L-Homoserine <=> CoA + O-Succinyl-L-homoserine (R01777, EC 2.3.1.46). Catalysed by homoserine O-acetyltransferase/O-succinyltransferase: DVR09_04040.
* Succinate <=> Succinyl-CoA. ATP + Succinate + CoA <=> ADP + Orthophosphate + Succinyl-CoA (R00405, EC 6.2.1.5). Catalysed by succinyl-CoA synthetase alpha subunit: DVR09_11690; succinyl-CoA synthetase beta subunit: DVR09_03065.
* Succinate <=> Fumarate. Quinone + Succinate <=> Hydroquinone + Fumarate (R02164, EC 1.3.5.1). Catalysed by succinate dehydrogenase flavoprotein subunit: DVR09_10735; succinate dehydrogenase iron-sulfur subunit: DVR09_10390; succinate dehydrogenase cytochrome b subunit: sdhC (DVR09_10745); succinate dehydrogenase membrane anchor subunit: sdhD (DVR09_10740).
* L-Threonine <=> Glycine. L-Threonine <=> Glycine + Acetaldehyde (R00751, EC 4.1.2.48). Catalysed by threonine aldolase: DVR09_03155.
* L-Threonine <=> 2-Oxobutanoate. L-Threonine <=> 2-Oxobutanoate + Ammonia (R00996, EC 4.3.1.19). Catalysed by threonine dehydratase: DVR09_06165, DVR09_12210.
* Links Echinenone and 3'-Hydroxyechinenone. Echinenone + 2 Reduced ferredoxin + H+ + Oxygen <=> 3'-Hydroxyechinenone + 2 Oxidized ferredoxin + H2O (R07561, EC 1.14.15.24). Catalysed by beta-carotene 3-hydroxylase: DVR09_13315.
* Links 3'-Hydroxyechinenone and Adonixanthin. 3'-Hydroxyechinenone + 2 Reduced ferredoxin + H+ + Oxygen <=> Adonixanthin + 2 Oxidized ferredoxin + H2O (R07569, EC 1.14.15.24). Catalysed by beta-carotene 3-hydroxylase: DVR09_13315.
* Echinenone <=> 3-Hydroxyechinenone. Echinenone + 2 Reduced ferredoxin + H+ + Oxygen <=> 3-Hydroxyechinenone + 2 Oxidized ferredoxin + H2O (R07562, EC 1.14.15.24). Catalysed by beta-carotene 3-hydroxylase: DVR09_13315.
* 3-Hydroxyechinenone <=> Adonixanthin. 3-Hydroxyechinenone + 2 Reduced ferredoxin + H+ + Oxygen <=> Adonixanthin + 2 Oxidized ferredoxin + H2O (R07570, EC 1.14.15.24). Catalysed by beta-carotene 3-hydroxylase: DVR09_13315.
* Penicillin <=> Penicilloic acid. Penicillin + H2O <=> Penicilloic acid (R06363, EC 3.5.2.6). Catalysed by beta-lactamase class A: DVR09_00930, bla (DVR09_04320), DVR09_10770.
* Fe-coproporphyrin III <=> Coproporphyrin III. Fe-coproporphyrin III + 2 H+ <=> Coproporphyrin III + Fe2+ (R11329, EC 4.99.1.9). Catalysed by protoporphyrin/coproporphyrin ferrochelatase: DVR09_14545.
* Aminofructose 6-phosphate <=> Iminoerythrose 4-phosphate. Aminofructose 6-phosphate + D-Ribose 5-phosphate <=> Iminoerythrose 4-phosphate + Sedoheptulose 7-phosphate (R06590, EC 2.2.1.1). Catalysed by transketolase: tkt.
* AMP <=> ADP. ATP + AMP <=> 2 ADP (R00127, EC 2.7.4.3). Catalysed by adenylate kinase: DVR09_11785.
* IMP <=> 1-(5'-Phosphoribosyl)-5-formamido-4-imidazolecarboxamide. IMP + H2O <=> 1-(5'-Phosphoribosyl)-5-formamido-4-imidazolecarboxamide (R01127, EC 3.5.4.10). Catalysed by phosphoribosylaminoimidazolecarboxamide formyltransferase / IMP cyclohydrolase: DVR09_02035.
* IMP <=> Xanthosine 5'-phosphate. IMP + NAD+ + H2O <=> Xanthosine 5'-phosphate + NADH + H+ (R01130, EC 1.1.1.205). Catalysed by IMP dehydrogenase: DVR09_10660.
* Xanthosine 5'-phosphate <=> Xanthosine. Xanthosine 5'-phosphate + H2O <=> Xanthosine + Orthophosphate (R02719, EC 3.1.3.5). Catalysed by 5'/3'-nucleotidase: DVR09_05295.
* L-Asparagine <=> L-Aspartate. L-Asparagine + H2O <=> L-Aspartate + Ammonia (R00485, EC 3.5.1.1). Catalysed by L-asparaginase: DVR09_06515; L-asparaginase / beta-aspartyl-peptidase: DVR09_04315.
* Sulfate <=> Adenylyl sulfate. ATP + Sulfate <=> Diphosphate + Adenylyl sulfate (R00529, EC 2.7.7.4). Catalysed by sulfate adenylyltransferase subunit 2: DVR09_14020.
* L-Asparagine <=> L-Aspartate. ATP + L-Aspartate + L-Glutamine + H2O <=> AMP + Diphosphate + L-Asparagine + L-Glutamate (R00578, EC 6.3.5.4). Catalysed by asparagine synthase (glutamine-hydrolysing): DVR09_10410.
* Ethanol <=> Acetaldehyde. Ethanol + NAD+ <=> Acetaldehyde + NADH + H+ (R00754, EC 1.1.1.1). Catalysed by S-(hydroxymethyl)glutathione dehydrogenase / alcohol dehydrogenase: DVR09_00240, DVR09_14475.
* 5-Phosphoribosylamine <=> 5-Phospho-alpha-D-ribose 1-diphosphate. 5-Phosphoribosylamine + Diphosphate + L-Glutamate <=> L-Glutamine + 5-Phospho-alpha-D-ribose 1-diphosphate + H2O (R01072, EC 2.4.2.14). Catalysed by amidophosphoribosyltransferase: DVR09_10590.
* L-Leucine <=> 4-Methyl-2-oxopentanoate. L-Leucine + H2O + NAD+ <=> 4-Methyl-2-oxopentanoate + Ammonia + NADH + H+ (R01088, EC 1.4.1.9). Catalysed by leucine dehydrogenase: DVR09_07785.
* L-Leucine <=> 4-Methyl-2-oxopentanoate. L-Leucine + 2-Oxoglutarate <=> 4-Methyl-2-oxopentanoate + L-Glutamate (R01090, EC 2.6.1.42). Catalysed by branched-chain amino acid aminotransferase: DVR09_08210.
* Butanoyl-CoA <=> Crotonoyl-CoA. Butanoyl-CoA + FAD <=> FADH2 + Crotonoyl-CoA (R01175, EC 1.3.8.7). Catalysed by acyl-CoA dehydrogenase: DVR09_00235, DVR09_00915, DVR09_04350, DVR09_05450, DVR09_08075, DVR09_14010.
* beta-D-Glucose <=> beta-D-Glucose 6-phosphate. ATP + beta-D-Glucose <=> ADP + beta-D-Glucose 6-phosphate (R01600, EC 2.7.1.2). Catalysed by glucokinase: glk, DVR09_14110.
* Apo-[acyl-carrier protein] <=> Acyl-carrier protein. CoA + Apo-[acyl-carrier protein] <=> Adenosine 3',5'-bisphosphate + Acyl-carrier protein (R01625, EC 2.7.8.7). Catalysed by holo-[acyl-carrier protein] synthase: DVR09_07100.
* alpha-D-Glucose <=> alpha-D-Glucose 6-phosphate. ATP + alpha-D-Glucose <=> ADP + alpha-D-Glucose 6-phosphate (R01786, EC 2.7.1.2). Catalysed by glucokinase: glk, DVR09_14110.
* N-Acetylornithine <=> N-Acetyl-L-glutamate 5-semialdehyde. N-Acetylornithine + 2-Oxoglutarate <=> N-Acetyl-L-glutamate 5-semialdehyde + L-Glutamate (R02283, EC 2.6.1.11). Catalysed by acetylornithine/N-succinyldiaminopimelate aminotransferase: DVR09_03410.
* Prunasin <=> Mandelonitrile. Prunasin + H2O <=> Mandelonitrile + D-Glucose (R02558, EC 3.2.1.21). Catalysed by beta-glucosidase: DVR09_04695.
* Long-chain alcohol <=> Wax ester. Long-chain acyl-CoA + Long-chain alcohol <=> CoA + Wax ester (R13459, EC 2.3.1.75). Catalysed by wax synthase / diacylglycerol O-acyltransferase: DVR09_06910.
* Prunasin <=> Amygdalin. Prunasin + D-Glucose <=> Amygdalin + H2O (R02985, EC 3.2.1.21). Catalysed by beta-glucosidase: DVR09_04695.
* (S)-3-Hydroxybutanoyl-CoA <=> Crotonoyl-CoA. (S)-3-Hydroxybutanoyl-CoA <=> Crotonoyl-CoA + H2O (R03026, EC 4.2.1.17). Catalysed by enoyl-CoA hydratase: DVR09_04765.
* (S)-2-Methylbutanoyl-CoA <=> 2-Methylbut-2-enoyl-CoA. (S)-2-Methylbutanoyl-CoA + Acceptor <=> 2-Methylbut-2-enoyl-CoA + Reduced acceptor (R03172, EC 1.3.8.7). Catalysed by acyl-CoA dehydrogenase: DVR09_00235, DVR09_00915, DVR09_04350, DVR09_05450, DVR09_08075, DVR09_14010.
* Links (S)-2-Methylbutanoyl-CoA and CoA. (S)-2-Methylbutanoyl-CoA + Enzyme N6-(dihydrolipoyl)lysine <=> CoA + [Dihydrolipoyllysine-residue (2-methylpropanoyl)transferase] S-(2-methylbutanoyl)dihydrolipoyllysine (R03174, EC 2.3.1.168). Catalysed by 2-oxoisovalerate dehydrogenase E2 component (dihydrolipoyl transacylase): DVR09_08870.
* 5-Phosphoribosylamine <=> 5'-Phosphoribosylglycinamide. ATP + 5-Phosphoribosylamine + Glycine <=> ADP + Orthophosphate + 5'-Phosphoribosylglycinamide (R04144, EC 6.3.4.13). Catalysed by phosphoribosylamine---glycine ligase: DVR09_02085.
* 5'-Phosphoribosylglycinamide <=> 5'-Phosphoribosyl-N-formylglycinamide. 10-Formyltetrahydrofolate + 5'-Phosphoribosylglycinamide <=> Tetrahydrofolate + 5'-Phosphoribosyl-N-formylglycinamide (R04325, EC 2.1.2.2). Catalysed by phosphoribosylglycinamide formyltransferase 1: DVR09_12670.
* 5'-Phosphoribosyl-N-formylglycinamide <=> 2-(Formamido)-N1-(5'-phosphoribosyl)acetamidine. ATP + 5'-Phosphoribosyl-N-formylglycinamide + L-Glutamine + H2O <=> ADP + Orthophosphate + 2-(Formamido)-N1-(5'-phosphoribosyl)acetamidine + L-Glutamate (R04463, EC 6.3.5.3). Catalysed by phosphoribosylformylglycinamidine synthase subunit PurS: DVR09_06835; phosphoribosylformylglycinamidine synthase subunit PurQ / glutaminase: DVR09_06830; phosphoribosylformylglycinamidine synthase subunit PurL: DVR09_09260.
* 2-(Formamido)-N1-(5'-phosphoribosyl)acetamidine <=> Aminoimidazole ribotide. ATP + 2-(Formamido)-N1-(5'-phosphoribosyl)acetamidine <=> ADP + Orthophosphate + Aminoimidazole ribotide (R04208, EC 6.3.3.1). Catalysed by phosphoribosylformylglycinamidine cyclo-ligase: DVR09_12665.
* Aminoimidazole ribotide <=> 5-Carboxyamino-1-(5-phospho-D-ribosyl)imidazole. ATP + Aminoimidazole ribotide + HCO3- <=> ADP + Orthophosphate + 5-Carboxyamino-1-(5-phospho-D-ribosyl)imidazole (R07404, EC 6.3.4.18). Catalysed by 5-(carboxyamino)imidazole ribonucleotide synthase: DVR09_03115.
* 5-Carboxyamino-1-(5-phospho-D-ribosyl)imidazole <=> 1-(5-Phospho-D-ribosyl)-5-amino-4-imidazolecarboxylate (R07405, EC 5.4.99.18). Catalysed by 5-(carboxyamino)imidazole ribonucleotide mutase: purE (DVR09_03120).
* 1-(5-Phospho-D-ribosyl)-5-amino-4-imidazolecarboxylate <=> 1-(5'-Phosphoribosyl)-5-amino-4-(N-succinocarboxamide)-imidazole. ATP + 1-(5-Phospho-D-ribosyl)-5-amino-4-imidazolecarboxylate + L-Aspartate <=> ADP + Orthophosphate + 1-(5'-Phosphoribosyl)-5-amino-4-(N-succinocarboxamide)-imidazole (R04591, EC 6.3.2.6). Catalysed by phosphoribosylaminoimidazole-succinocarboxamide synthase: DVR09_06855.
* 1-(5'-Phosphoribosyl)-5-amino-4-(N-succinocarboxamide)-imidazole <=> 1-(5'-Phosphoribosyl)-5-amino-4-imidazolecarboxamide. 1-(5'-Phosphoribosyl)-5-amino-4-(N-succinocarboxamide)-imidazole <=> Fumarate + 1-(5'-Phosphoribosyl)-5-amino-4-imidazolecarboxamide (R04559, EC 4.3.2.2). Catalysed by adenylosuccinate lyase: DVR09_11155.
* 1-(5'-Phosphoribosyl)-5-amino-4-imidazolecarboxamide <=> 1-(5'-Phosphoribosyl)-5-formamido-4-imidazolecarboxamide. 10-Formyltetrahydrofolate + 1-(5'-Phosphoribosyl)-5-amino-4-imidazolecarboxamide <=> Tetrahydrofolate + 1-(5'-Phosphoribosyl)-5-formamido-4-imidazolecarboxamide (R04560, EC 2.1.2.3). Catalysed by phosphoribosylaminoimidazolecarboxamide formyltransferase / IMP cyclohydrolase: DVR09_02035.
* 5'-Phosphoribosylglycinamide <=> 5'-Phosphoribosyl-N-formylglycinamide. Formate + ATP + 5'-Phosphoribosylglycinamide <=> ADP + Orthophosphate + 5'-Phosphoribosyl-N-formylglycinamide (R06974, EC 6.3.1.21). Catalysed by phosphoribosylglycinamide formyltransferase 2: DVR09_00760.
* (2S,3S)-3-Hydroxy-2-methylbutanoyl-CoA <=> 2-Methylbut-2-enoyl-CoA. (2S,3S)-3-Hydroxy-2-methylbutanoyl-CoA <=> 2-Methylbut-2-enoyl-CoA + H2O (R04204, EC 4.2.1.17). Catalysed by enoyl-CoA hydratase: DVR09_04765.
* 2-Octaprenyl-6-methoxy-1,4-benzoquinone <=> 2-Octaprenyl-3-methyl-6-methoxy-1,4-benzoquinone. 2-Octaprenyl-6-methoxy-1,4-benzoquinone + S-Adenosyl-L-methionine <=> 2-Octaprenyl-3-methyl-6-methoxy-1,4-benzoquinone + S-Adenosyl-L-homocysteine (R04990). Catalysed by demethylmenaquinone methyltransferase / 2-methoxy-6-polyprenyl-1,4-benzoquinol methylase: DVR09_04085.
* 2-Octaprenyl-3-methyl-5-hydroxy-6-methoxy-1,4-benzoquinone <=> Ubiquinone-8. 2-Octaprenyl-3-methyl-5-hydroxy-6-methoxy-1,4-benzoquinone + S-Adenosyl-L-methionine <=> Ubiquinone-8 + S-Adenosyl-L-homocysteine (R05614, EC 2.1.1.64). Catalysed by 2-polyprenyl-6-hydroxyphenyl methylase / 3-demethylubiquinone-9 3-methyltransferase: DVR09_00770.
* Lathosterol <=> 7-Dehydrocholesterol. Lathosterol + 2 Ferrocytochrome b5 + Oxygen + 2 H+ <=> 7-Dehydrocholesterol + 2 Ferricytochrome b5 + 2 H2O (R07215, EC 1.14.19.20). Catalysed by Delta7-sterol 5-desaturase: DVR09_02185.
* UDP-glucose <=> D-Glucose 1-phosphate. UTP + D-Glucose 1-phosphate <=> Diphosphate + UDP-glucose (R00289, EC 2.7.7.9). Catalysed by UTP--glucose-1-phosphate uridylyltransferase: galU (DVR09_01820).
* UDP-glucose <=> alpha,alpha'-Trehalose 6-phosphate. UDP-glucose + alpha-D-Glucose 6-phosphate <=> UDP + alpha,alpha'-Trehalose 6-phosphate (R02737, EC 2.4.1.15). Catalysed by trehalose 6-phosphate synthase: DVR09_12235.
* alpha,alpha'-Trehalose 6-phosphate <=> alpha,alpha-Trehalose. alpha,alpha'-Trehalose 6-phosphate + H2O <=> alpha,alpha-Trehalose + Orthophosphate (R02778, EC 3.1.3.12). Catalysed by trehalose 6-phosphate phosphatase: otsB (DVR09_12245).
* (S)-3-Methyl-2-oxopentanoic acid + Enzyme N6-(lipoyl)lysine <=> [Dihydrolipoyllysine-residue (2-methylpropanoyl)transferase] S-(2-methylbutanoyl)dihydrolipoyllysine + CO2 (R04225, EC 1.2.4.4). Catalysed by 2-oxoisovalerate dehydrogenase E1 component subunit alpha: DVR09_08860; 2-oxoisovalerate dehydrogenase E1 component subunit beta: DVR09_08865.
* Prephytoene diphosphate <=> all-trans-Phytoene + Diphosphate (R07270, EC 2.5.1.32). Catalysed by 15-cis-phytoene synthase: DVR09_04930.
* Episterol + 2 Ferrocytochrome b5 + Oxygen + 2 H+ <=> 5,7,24(28)-Ergostatrienol + 2 Ferricytochrome b5 + 2 H2O (R07505). Catalysed by Delta7-sterol 5-desaturase: DVR09_02185.
* Enzyme N6-(dihydrolipoyl)lysine + NAD+ <=> Enzyme N6-(lipoyl)lysine + NADH + H+ (R07618, EC 1.8.1.4). Catalysed by dihydrolipoyl dehydrogenase: lpdA.

Other genes on the map
* DVR09_12425: phosphate acyltransferase PlsX [K03621; EC 2.3.1.274]
* aguB (DVR09_14500): N-carbamoylputrescine amidase [K12251; EC 3.5.1.53]

Modules complete in this genome
* Valine/isoleucine biosynthesis, pyruvate => valine / 2-oxobutanoate => isoleucine (M00019)
* Cysteine biosynthesis, serine => cysteine (M00021)
* Shikimate pathway, phosphoenolpyruvate + erythrose-4P => chorismate (M00022)
* Phenylalanine biosynthesis, chorismate => phenylpyruvate => phenylalanine (M00024)
* Histidine biosynthesis, PRPP => histidine (M00026)
* Tyrosine biosynthesis, chorismate => arogenate => tyrosine (M00040)
* Glyoxylate cycle (M00012)
* Threonine biosynthesis, aspartate => homoserine => threonine (M00018)
* Lycopene biosynthesis, geranylgeranyl-PP => lycopene (M00097)
* Leucine biosynthesis, 2-oxoisovalerate => 2-oxoisocaproate (M00432)
* Zeaxanthin biosynthesis, lycopene => beta-carotene => zeaxanthin (M01045)

Related pathways
* Glycolysis / Gluconeogenesis; Citrate cycle (TCA cycle); Pentose phosphate pathway; Ascorbate and aldarate metabolism; Steroid biosynthesis; Ubiquinone and other terpenoid-quinone biosynthesis; Arginine biosynthesis; Purine metabolism; Alanine, aspartate and glutamate metabolism; Glycine, serine and threonine metabolism; Monobactam biosynthesis; Cysteine and methionine metabolism; Valine, leucine and isoleucine degradation; Valine, leucine and isoleucine biosynthesis; Lysine biosynthesis; Carbapenem biosynthesis; Histidine metabolism; Tryptophan metabolism; Phenylalanine, tyrosine and tryptophan biosynthesis; Novobiocin biosynthesis; Cyanoamino acid metabolism; Starch and sucrose metabolism; Streptomycin biosynthesis; Glycerophospholipid metabolism; Glyoxylate and dicarboxylate metabolism; Butanoate metabolism; Riboflavin metabolism; Pantothenate and CoA biosynthesis; Porphyrin metabolism; Terpenoid backbone biosynthesis; Carotenoid biosynthesis; Biosynthesis of various plant secondary metabolites
